Cardiolipin Biosynthesis CL(13:0/i-13:0/a-15:0/i-15:0) (SMP0197175)

Organism: Homo sapiens
Category: Metabolite Pathway / Metabolic

Reactions among these elements
1. Dihydroxyacetone phosphate + NADH => Glycerol 3-phosphate + NAD; enzyme: Glycerol-3-phosphate dehydrogenase [NAD(+)], cytoplasmic (GPD1)

Proteins
Glycerol-3-phosphate dehydrogenase [NAD(+)], cytoplasmic (GPD1, P21695); 1-Acyl-sn-glycerol-3-phosphate acyltransferase epsilon (AGPAT5, Q9NUQ2); Phosphatidate cytidylyltransferase 2 (CDS2, O95674); CDP-diacylglycerol--glycerol-3-phosphate 3-phosphatidyltransferase, mitochondrial (PGS1, Q32NB8); Phosphatidylglycerophosphatase and protein-tyrosine phosphatase 1 (PTPMT1, Q8WUK0); Cardiolipin synthase (CRLS1, Q9UJA2); Glycerol-3-phosphate acyltransferase

Genes in the diagram
GPAM

Metabolites
CDP-DG(a-15:0/i-15:0); Coenzyme A; Cytidine monophosphate; Cytidine triphosphate; Dihydroxyacetone phosphate; Glycerol 3-phosphate; Hydrogen Ion; Isotridecanoyl-CoA; NAD; NADH; PG(16:0/16:0); Phosphate; Pyrophosphate; Tridecanoyl-CoA; Water

Summary
Cardiolipin (CL) is an important component of the inner mitochondrial membrane where it constitutes about 20% of the total lipid composition. It is essential for the optimal function of numerous enzymes that are involved in mitochondrial energy metabolism (Wikipedia). Cardiolipin biosynthesis occurs mainly in the mitochondria, but there also exists an alternative synthesis route for CDP-diacylglycerol that takes place in the endoplasmic reticulum. This second route may supplement this pathway. All membrane-localized enzymes are coloured dark green in the image. First, dihydroxyacetone phosphate (or glycerone phosphate) from glycolysis is used by the cytosolic enzyme glycerol-3-phosphate dehydrogenase [NAD(+)] to synthesize sn-glycerol 3-phosphate. Second, the mitochondrial outer membrane enzyme glycerol-3-phosphate acyltransferase esterifies an acyl-group to the sn-1 position of sn-glycerol 3-phosphate to form 1-acyl-sn-glycerol 3-phosphate (lysophosphatidic acid or LPA). Third, the enzyme 1-acyl-sn-glycerol-3-phosphate acyltransferase converts LPA into phosphatidic acid (PA or 1,2-diacyl-sn-glycerol 3-phosphate) by esterifying an acyl-group to the sn-2 position of the glycerol backbone. PA is then transferred to the inner mitochondrial membrane to continue cardiolipin synthesis. Fourth, magnesium-dependent phosphatidate cytidylyltransferase catalyzes the conversion of PA into CDP-diacylglycerol. Fifth, CDP-diacylglycerol--glycerol-3-phosphate 3-phosphatidyltransferase synthesizes phosphatidylglycerophosphate (PGP). Sixth, phosphatidylglycerophosphatase and protein-tyrosine phosphatase dephosphorylates PGP to form phosphatidylglycerol (PG). Last, cardiolipin synthase catalyzes the synthesis of cardiolipin by transferring a phosphatidyl group from a second CDP-diacylglycerol to PG. It requires a divalent metal cation cofactor.

References
PMID 16678169, PMID 21173190, PMID 22409430, PMID 16460752, PMID 24549054, PMID 7772607, PMID 14702039, PMID 17974005